One subsystem of Path2Models BMID000000141893, a genome-scale metabolic model of Arthrobacter phenanthrenivorans (strain DSM 18606 / JCM 16027 / LMG 23796 / Sphe3): 1 reaction.
The model assigns no subsystems; reactions are grouped by the KEGG pathway of their KEGG reaction, so a group may be only a fragment of its pathway. Arrows are two-way because the pipeline did not curate directions.

- H(+) + (2E,6E)-farnesal + NADPH ⇌ (2E,6E)-farnesol + NADP(+) in the intracellular. 2-trans,6-trans-farnesol:NADP+ 1-oxidoreductase (EC 1.1.1.216), no gene assigned.

Subsystem: Sesquiterpenoid and triterpenoid biosynthesis